Achromobacter xylosoxidans GCA_001298895.1 (cristalzucsd/Achromobacter_xylosoxidans): genome-scale metabolic model of Achromobacter xylosoxidans
File GCA_001298895.mat in the GitHub repository cristalzucsd/Achromobacter_xylosoxidans.

The model has 2112 reactions, 1761 metabolites and 1163 genes. Metabolites by compartment: cytoplasm 1007, periplasm 392, extracellular 362.
The model file names no subsystems; reactions are grouped by the subsystem or pathway that their identifiers have in BiGG, VMH, KEGG or MetaCyc, so a group may be only a fragment of its pathway.

Subsystems (reactions, genes):
- Exchange and demand reactions: 356, 0
- Transport, Inner Membrane: 251, 212
- Cofactor and Prosthetic Group Biosynthesis: 186, 151
- Alternate Carbon Metabolism: 170, 153
- Glycerophospholipid metabolism: 159, 32
- Nucleotide Salvage Pathway: 126, 59
- Cell Envelope Biosynthesis: 113, 65
- Transport, Outer Membrane Porin: 92, 38
- Inorganic Ion Transport and Metabolism: 78, 52
- Membrane Lipid Metabolism: 43, 41
- Transport: 40, 3
- Lipopolysaccharide Biosynthesis / Recycling: 39, 32
- Arginine and proline metabolism: 35, 32
- Murein Recycling: 32, 24
- Transport, Outer Membrane: 30, 14
- Oxidative Phosphorylation: 28, 69
- Purine and Pyrimidine Biosynthesis: 27, 22
- Tyrosine, Tryptophan, and Phenylalanine Metabolism: 22, 39
- Glycolysis / Gluconeogenesis: 19, 24
- Threonine and Lysine Metabolism: 19, 23
- Reactions with no subsystem: 19, 9
- Glycine and Serine Metabolism: 18, 31
- Methionine Metabolism: 18, 20
- Nitrogen metabolism: 17, 18
- Valine, leucine, and isoleucine metabolism: 16, 21
- Histidine metabolism: 14, 18
- Murein Biosynthesis: 14, 11
- Cysteine Metabolism: 13, 31
- Citric Acid Cycle: 11, 23
- Pentose phosphate pathway: 11, 11
- Pyruvate metabolism: 10, 10
- Alanine and Aspartate Metabolism: 9, 8
- Anaplerotic Reactions: 8, 10
- Folate Metabolism: 8, 18
- Metabolite Repair: 8, 2
- Methylglyoxal Metabolism: 6, 8
- Glutamate metabolism: 6, 12
- Intracellular demand: 6, 0
- Glyoxylate Metabolism: 5, 5
- Tyrosine metabolism: 4, 4
- Amino Acid Metabolism: 4, 0
- Valine, leucine and isoleucine degradation: 3, 7
- ROS Detoxification: 2, 6
- Alternate Carbon: 2, 1
- Biomass and maintenance functions: 2, 2
- Butanoate metabolism: 1, 2
- Nucleotides and nucleic acids: 1, 1
- Glycine, serine and threonine metabolism: 1, 1
- Alternate Carbon and Nitrogen source, Amines and Polyamines Metabolism: 1, 1
- Sulfite metabolism: 1, 2
- Other Amino Acid Metabolism: 1, 3
- Selenoamino acid metabolism: 1, 1
- Cofactor and Prosthetic Group Metabolism: 1, 7
- Iron uptake and metabolism: 1, 1
- Benzoate degradation: 1, 9
- Glutathione metabolism: 1, 1
- Terpenoid backbone biosynthesis: 1, 1
- Riboflavin metabolism: 1, 1

Biomass reaction E. coli biomass objective function (iML1515) - core - with 75.37 GAM estimate: 0.000714625 10-Formyltetrahydrofolate [cytoplasm] + 0.000714625 Pyridoxal 5'-phosphate [cytoplasm] + 0.000492846 Two disacharide linked murein units, tripeptide crosslinked tetrapeptide (A2pm->D-ala) (middle of chain) [periplasm] + 0.192098 L-Threonine [cytoplasm] + 0.000714625 Reduced glutathione [cytoplasm] + 0.000714625 Thiamine diphosphate [cytoplasm] + 0.000255337 Nickel [cytoplasm] + 0.000546247 Manganese [cytoplasm] + 2.24322e-05 Molybdopterin guanine dinucleotide [cytoplasm] + 0.000714625 Siroheme [cytoplasm] + 0.279582 L-Serine [cytoplasm] + 0.176177 CTP [cytoplasm] + 0.000894083 Acetyl-CoA [cytoplasm] + 0.237993 L-Arginine [cytoplasm] + 0.315858 L-Aspartate [cytoplasm] + 0.00109567 Two linked disacharide tripeptide murein units (uncrosslinked, middle of chain) [periplasm] + 0.000714625 5-Methyltetrahydrofolate [cytoplasm] + 0.00586762 Nicotinamide adenine dinucleotide [cytoplasm] + 0.00685773 Magnesium [cytoplasm] + 0.438244 L-Methionine [cytoplasm] + 0.010287 Ammonium [cytoplasm] + 0.000714625 Chorismate [cytoplasm] + 0.000269566 Zinc [cytoplasm] + 0.000714625 Ubiquinol-8 [cytoplasm] + 0.550902 L-Tyrosine [cytoplasm] + 0.0116256 L-Cysteine [cytoplasm] + 0.000714625 S-Adenosyl-L-methionine [cytoplasm] + 0.280834 L-Tryptophan [cytoplasm] + 0.111063 L-Lysine [cytoplasm] + 75.4606 ATP [cytoplasm] + 0.000714625 5,6,7,8-Tetrahydrofolate [cytoplasm] + 0.0197853 DTTP [cytoplasm] + 0.126409 Phosphatidylethanolamine (dihexadecanoyl, n-C16:0) [periplasm] + 0.0303372 Phosphatidylglycerol (dihexadecanoyl, n-C16:0) [periplasm] + 0.302691 Glycogen [cytoplasm] + 0.0417704 DCTP [cytoplasm] + 0.00842653 Cardiolipin (tetrahexadecanoyl, n-C16:0) [periplasm] + 0.000282021 Cardiolipin (tetraoctadec-11-enoyl, n-C18:1) [periplasm] + 0.00423127 Phosphatidylethanolamine (dioctadec-11-enoyl, n-C18:1) [periplasm] + 1.97629e-05 Co2+ [cytoplasm] + 0.0834495 UTP [cytoplasm] + 0.154303 Potassium [cytoplasm] + 0.00530832 Fe2+ [cytoplasm] + 0.0197611 DATP [cytoplasm] + 0.00143246 Nicotinamide adenine dinucleotide phosphate [cytoplasm] + 0.169985 L-Glutamate [cytoplasm] + 0.385286 L-Isoleucine [cytoplasm] + 0.000714625 Heme O [cytoplasm] + 0.00438347 Two linked disacharide tetrapeptide murein units (uncrosslinked, middle of chain) [periplasm] + 0.0839953 L-Glutamine [cytoplasm] + 0.00101551 Phosphatidylglycerol (dioctadec-11-enoyl, n-C18:1) [periplasm] + 0.00617235 Iron (Fe3+) [cytoplasm] + 2.24322e-05 Molybdopterin cytosine dinucleotide [cytoplasm] + 0.166992 L-Alanine [cytoplasm] + 0.537977 L-Phenylalanine [cytoplasm] + 0.000714625 5,10-Methylenetetrahydrofolate [cytoplasm] + 0.000560476 Copper [cytoplasm] + 0.000176253 Undecaprenyl diphosphate [cytoplasm] + 0.0152015 KDO(2)-lipid IV(A) [extracellular] + 70.457 H2O [cytoplasm] + 0.00411464 Calcium [cytoplasm] + 0.0813022 Glycine [cytoplasm] + 9.93425e-05 Malonyl CoA [cytoplasm] + 0.00443805 Two disacharide linked murein units, tetrapeptide corsslinked tetrapeptide (A2pm->D-ala) (middle of chain) [periplasm] + 0.00411464 Chloride [cytoplasm] + 0.00802618 Phosphatidylethanolamine (dihexadec-9enoyl, n-C16:1) [periplasm] + 0.00822014 L-Histidine [cytoplasm] + 2.05534e-05 [2Fe-2S] iron-sulfur cluster [cytoplasm] + 0.000714625 Riboflavin [cytoplasm] + 0.00192628 Phosphatidylglycerol (dihexadec-9-enoyl, n-C16:1) [periplasm] + 0.00342926 Sulfate [cytoplasm] + 0.106617 Putrescine [cytoplasm] + 0.17603 GTP [cytoplasm] + 6.4092e-06 Biotin [cytoplasm] + 0.000714625 Protoheme [cytoplasm] + 0.00107354 Nicotinamide adenine dinucleotide phosphate - reduced [cytoplasm] + 0.241178 L-Valine [cytoplasm] + 0.319096 L-Proline [cytoplasm] + 5.53361e-06 Molybdate [cytoplasm] + 0.000205534 [4Fe-4S] iron-sulfur cluster [cytoplasm] + 0.000144207 Nicotinamide adenine dinucleotide - reduced [cytoplasm] + 0.00184585 Coenzyme A [cytoplasm] + 0.192098 L-Asparagine [cytoplasm] + 0.315858 L-Leucine [cytoplasm] + 0.00054824 Three disacharide linked murein units (tetrapeptide crosslinked tetrapeptide (A2pm->D-ala) & tetrapeptide corsslinked tetrapeptide (A2pm->D-ala)) (middle of chain) [periplasm] + 0.0417354 DGTP [cytoplasm] + 0.000714625 Flavin adenine dinucleotide oxidized [cytoplasm] + 0.000314051 Succinyl-CoA [cytoplasm] + 0.000535079 Cardiolipin (tetrahexadec-9-enoyl, n-C16:1) [periplasm] => 75.3772 H+ [cytoplasm] + 75.3772 ADP [cytoplasm] + 75.3741 Phosphate [cytoplasm] + 0.642056 Diphosphate [cytoplasm]

Biomass reaction E. coli biomass objective function (iML1515) - WT - with 75.37 GAM estimate: 0.000223 10-Formyltetrahydrofolate [cytoplasm] + 0.000223 Pyridoxal 5'-phosphate [cytoplasm] + 0.000605 Two disacharide linked murein units, tripeptide crosslinked tetrapeptide (A2pm->D-ala) (middle of chain) [periplasm] + 0.246506 L-Threonine [cytoplasm] + 0.000223 Adenosylcobalamin [cytoplasm] + 0.000223 Reduced glutathione [cytoplasm] + 0.000223 Thiamine diphosphate [cytoplasm] + 0.000307 Nickel [cytoplasm] + 0.000658 Manganese [cytoplasm] + 7e-06 Molybdopterin guanine dinucleotide [cytoplasm] + 0.000223 Siroheme [cytoplasm] + 0.209684 L-Serine [cytoplasm] + 0.129799 CTP [cytoplasm] + 0.000279 Acetyl-CoA [cytoplasm] + 0.28742 L-Arginine [cytoplasm] + 0.234232 L-Aspartate [cytoplasm] + 0.001345 Two linked disacharide tripeptide murein units (uncrosslinked, middle of chain) [periplasm] + 0.000223 5-Methyltetrahydrofolate [cytoplasm] + 0.001787 Nicotinamide adenine dinucleotide [cytoplasm] + 0.008253 Magnesium [cytoplasm] + 0.149336 L-Methionine [cytoplasm] + 0.012379 Ammonium [cytoplasm] + 0.000223 Chorismate [cytoplasm] + 0.000324 Zinc [cytoplasm] + 0.000223 Ubiquinol-8 [cytoplasm] + 0.133993 L-Tyrosine [cytoplasm] + 0.088988 L-Cysteine [cytoplasm] + 0.000223 S-Adenosyl-L-methionine [cytoplasm] + 0.055234 L-Tryptophan [cytoplasm] + 0.333448 L-Lysine [cytoplasm] + 75.5522 ATP [cytoplasm] + 0.000223 5,6,7,8-Tetrahydrofolate [cytoplasm] + 0.024805 DTTP [cytoplasm] + 0.044164 Phosphatidylethanolamine (dihexadecanoyl, n-C16:0) [periplasm] + 0.010599 Phosphatidylglycerol (dihexadecanoyl, n-C16:0) [periplasm] + 0.154187 Glycogen [cytoplasm] + 0.025612 DCTP [cytoplasm] + 0.002944 Cardiolipin (tetrahexadecanoyl, n-C16:0) [periplasm] + 0.00118 Cardiolipin (tetraoctadec-11-enoyl, n-C18:1) [periplasm] + 0.008151 Core oligosaccharide lipid A [extracellular] + 0.017704 Phosphatidylethanolamine (dioctadec-11-enoyl, n-C18:1) [periplasm] + 2.4e-05 Co2+ [cytoplasm] + 0.140101 UTP [cytoplasm] + 0.18569 Potassium [cytoplasm] + 0.006388 Fe2+ [cytoplasm] + 0.024805 DATP [cytoplasm] + 0.000112 Nicotinamide adenine dinucleotide phosphate [cytoplasm] + 0.255712 L-Glutamate [cytoplasm] + 0.006744 Spermidine [cytoplasm] + 0.282306 L-Isoleucine [cytoplasm] + 0.000223 Heme O [cytoplasm] + 0.005381 Two linked disacharide tetrapeptide murein units (uncrosslinked, middle of chain) [periplasm] + 0.255712 L-Glutamine [cytoplasm] + 0.004249 Phosphatidylglycerol (dioctadec-11-enoyl, n-C18:1) [periplasm] + 0.007428 Iron (Fe3+) [cytoplasm] + 7e-06 Molybdopterin cytosine dinucleotide [cytoplasm] + 0.499149 L-Alanine [cytoplasm] + 0.180021 L-Phenylalanine [cytoplasm] + 0.000223 5,10-Methylenetetrahydrofolate [cytoplasm] + 0.000223 2-Demethylmenaquinol 8 [cytoplasm] + 0.000674 Copper [cytoplasm] + 3e-06 Lipoate (protein bound) [cytoplasm] + 5.5e-05 Undecaprenyl diphosphate [cytoplasm] + 70.0288 H2O [cytoplasm] + 0.004952 Calcium [cytoplasm] + 0.595297 Glycine [cytoplasm] + 3.1e-05 Malonyl CoA [cytoplasm] + 0.005448 Two disacharide linked murein units, tetrapeptide corsslinked tetrapeptide (A2pm->D-ala) (middle of chain) [periplasm] + 0.000223 Menaquinol 8 [cytoplasm] + 0.004952 Chloride [cytoplasm] + 0.03435 Phosphatidylethanolamine (dihexadec-9enoyl, n-C16:1) [periplasm] + 0.092056 L-Histidine [cytoplasm] + 2.5e-05 [2Fe-2S] iron-sulfur cluster [cytoplasm] + 0.000223 Riboflavin [cytoplasm] + 0.008244 Phosphatidylglycerol (dihexadec-9-enoyl, n-C16:1) [periplasm] + 0.004126 Sulfate [cytoplasm] + 0.03327 Putrescine [cytoplasm] + 0.209121 GTP [cytoplasm] + 2e-06 Biotin [cytoplasm] + 0.000223 Protoheme [cytoplasm] + 0.000335 Nicotinamide adenine dinucleotide phosphate - reduced [cytoplasm] + 0.411184 L-Valine [cytoplasm] + 0.214798 L-Proline [cytoplasm] + 7e-06 Molybdate [cytoplasm] + 0.000248 [4Fe-4S] iron-sulfur cluster [cytoplasm] + 4.5e-05 Nicotinamide adenine dinucleotide - reduced [cytoplasm] + 0.000168 Coenzyme A [cytoplasm] + 0.234232 L-Asparagine [cytoplasm] + 0.437778 L-Leucine [cytoplasm] + 0.000223 Enterochelin [cytoplasm] + 0.000673 Three disacharide linked murein units (tetrapeptide crosslinked tetrapeptide (A2pm->D-ala) & tetrapeptide corsslinked tetrapeptide (A2pm->D-ala)) (middle of chain) [periplasm] + 0.025612 DGTP [cytoplasm] + 0.000223 Flavin adenine dinucleotide oxidized [cytoplasm] + 9.8e-05 Succinyl-CoA [cytoplasm] + 0.00229 Cardiolipin (tetrahexadec-9-enoyl, n-C16:1) [periplasm] => 75.3772 H+ [cytoplasm] + 75.3772 ADP [cytoplasm] + 75.3732 Phosphate [cytoplasm] + 0.749831 Diphosphate [cytoplasm]